One subsystem of EMBL GEMs Peptoniphilus senegalensis JC140 type strain JC140, a genome-scale metabolic model of Peptoniphilus senegalensis JC140 type strain JC140: 4 reactions and 3 genes.
The model file names no subsystems; reactions are grouped by the subsystem or pathway that their identifiers have in BiGG, VMH, KEGG or MetaCyc, so a group may be only a fragment of its pathway.

- ATP + L-Glutamate + Ammonium -> ADP + L-Glutamine + H+ + Phosphate in the cytosol. Glutamine synthetase (EC 6.3.1.2), encoded by WP_019108426.1.
- L-Glutamine + H2O -> L-Glutamate + Ammonium in the cytosol. Glutaminase (EC 6.3.5.5), encoded by WP_019108237.1.
- L-Glutamate + H2O + NAD+ -> 2-Oxoglutarate + H+ + NADH + Ammonium in the cytosol. Glutamate dehydrogenase  NAD (EC 1.4.1.4), encoded by WP_019107776.1.
- L-Glutamate + H2O + NADP+ <-> 2-Oxoglutarate + H+ + NADPH + Ammonium in the cytosol. Glutamate dehydrogenase (NADP) (EC 1.4.1.4), encoded by WP_019107776.1.

Subsystem: Glutamate metabolism